PlantCoreMetabolism v2.0.0 (cropsinsilico/tissue-specific-FBA-models): glycogendegradationI
Organism: an organism or community that the file does not name
4 reactions.

- GLC-1-P ⇌ GLC-6-P in the plastid. PHOSPHOGLUCMUT-RXN:|Phosphoglucomutase| (EC 5.4.2.2), no gene assigned.
- GLC-1-P ⇌ GLC-6-P in the cytoplasm. PHOSPHOGLUCMUT-RXN:|Phosphoglucomutase| (EC 5.4.2.2), no gene assigned.
- beta-D-Glucose + 0.35 aATP + 0.65 ATP → 0.5 ADP + 0.85 H+ + 0.5 aADP + GLC-6-P in the cytoplasm. GLUCOKIN-RXN:Glucokinase (EC 2.7.1.2), no gene assigned.
- 0.1 aATP + 0.9 ATP + beta-D-Glucose → GLC-6-P + 0.2 aADP + 0.8 ADP + 0.9 H+ in the plastid. GLUCOKIN-RXN:Glucokinase (EC 2.7.1.2), no gene assigned.